# Alanine, aspartate and glutamate metabolism - Pectobacterium atrosepticum 21A
KEGG pathway pato00250
Organism: Pectobacterium atrosepticum 21A (Prokaryotes > Bacteria > Enterobacteria > Pectobacterium)
Derived from the reference map by orthology, which does not show that the pathway is active here.
Class: Metabolism > Amino acid metabolism

GABA (gamma-Aminobutyrate) shunt (module M00027, partly present)
(1) L-Glutamate => 4-Aminobutanoate. Reaction R00261. No gene is listed for this step.
(2) 4-Aminobutanoate <=> Succinate semialdehyde. 4-Aminobutanoate + 2-Oxoglutarate <=> Succinate semialdehyde + L-Glutamate (R01648, EC 2.6.1.19). Catalysed by 4-aminobutyrate aminotransferase: gabT (GZ59_25470).
(3) Succinate semialdehyde => Succinate. Succinate semialdehyde + NAD+ + H2O <=> Succinate + NADH + H+ (R00713, EC 1.2.1.16). Catalysed by succinate-semialdehyde dehydrogenase / glutarate-semialdehyde dehydrogenase: gabD (GZ59_25460), GZ59_03120. Alternatively: Succinate semialdehyde + NADP+ + H2O <=> Succinate + NADPH + H+ (R00714, EC 1.2.1.16, 1.2.1.79). Catalysed by succinate-semialdehyde dehydrogenase / glutarate-semialdehyde dehydrogenase: gabD, GZ59_03120.

Further reactions
* L-Glutamate <=> Ammonia + 2-Oxoglutarate. L-Glutamate + NADP+ + H2O <=> 2-Oxoglutarate + Ammonia + NADPH + H+ (R00248, EC 1.4.1.13, 1.4.1.4). Catalysed by glutamate dehydrogenase (NADP+): gdhA (GZ59_00560); glutamate synthase (NADPH) large chain: gltB (GZ59_03440); glutamate synthase (NADPH) small chain: gltD (GZ59_03430).
* L-Glutamine + 2-Oxoglutarate => L-Glutamate. 2 L-Glutamate + NADP+ <=> L-Glutamine + 2-Oxoglutarate + NADPH + H+ (R00114, EC 1.4.1.13). Catalysed by glutamate synthase (NADPH) large chain: gltB; glutamate synthase (NADPH) small chain: gltD.
* L-Glutamate => L-Glutamine. ATP + L-Glutamate + Ammonia <=> ADP + Orthophosphate + L-Glutamine (R00253, EC 6.3.1.2). Catalysed by glutamine synthetase: glnA (GZ59_00340).
* L-Glutamine => Ammonia + L-Glutamate. L-Glutamine + H2O <=> L-Glutamate + Ammonia (R00256, EC 6.3.5.5). Catalysed by carbamoyl-phosphate synthase large subunit: carB (GZ59_38680); carbamoyl-phosphate synthase small subunit: carA (GZ59_38690).
* L-Glutamine => Carbamoyl phosphate. 2 ATP + L-Glutamine + HCO3- + H2O <=> 2 ADP + Orthophosphate + L-Glutamate + Carbamoyl phosphate (R00575, EC 6.3.5.5). Catalysed by carbamoyl-phosphate synthase large subunit: carB; carbamoyl-phosphate synthase small subunit: carA.
* 2-Oxoglutaramate => 2-Oxoglutarate. 2-Oxoglutaramate + H2O <=> 2-Oxoglutarate + Ammonia (R00269, EC 3.5.1.3). Catalysed by omega-amidase: GZ59_35030.
* L-Glutamine => D-Glucosamine 6-phosphate. L-Glutamine + D-Fructose 6-phosphate <=> L-Glutamate + D-Glucosamine 6-phosphate (R00768, EC 2.6.1.16). Catalysed by glutamine---fructose-6-phosphate transaminase (isomerizing): glmS (GZ59_46070).
* L-Glutamine => 5-Phosphoribosylamine. 5-Phosphoribosylamine + Diphosphate + L-Glutamate <=> L-Glutamine + 5-Phospho-alpha-D-ribose 1-diphosphate + H2O (R01072, EC 2.4.2.14). Catalysed by amidophosphoribosyltransferase: purF (GZ59_30570).
* (S)-1-Pyrroline-5-carboxylate <=> L-Glutamate. (S)-1-Pyrroline-5-carboxylate + NAD+ + 2 H2O <=> L-Glutamate + NADH + H+ (R00707, EC 1.2.1.88). Catalysed by RHH-type transcriptional regulator, proline utilization regulon repressor / proline dehydrogenase / delta 1-pyrroline-5-carboxylate dehydrogenase: putA (GZ59_42810).
* (S)-1-Pyrroline-5-carboxylate <=> L-Glutamate. (S)-1-Pyrroline-5-carboxylate + NADP+ + 2 H2O <=> L-Glutamate + NADPH + H+ (R00708, EC 1.2.1.88). Catalysed by RHH-type transcriptional regulator, proline utilization regulon repressor / proline dehydrogenase / delta 1-pyrroline-5-carboxylate dehydrogenase: putA.
* L-Alanine <=> Pyruvate. L-Alanine + 2-Oxoglutarate <=> Pyruvate + L-Glutamate (R00258, EC 2.6.1.2). Catalysed by alanine-synthesizing transaminase: GZ59_30380.
* 2-Oxosuccinamate => Oxaloacetate. 2-Oxosuccinamate + H2O <=> Oxaloacetate + Ammonia (R00348, EC 3.5.1.3). Catalysed by omega-amidase: GZ59_35030.
* L-Aspartate <=> Oxaloacetate. L-Aspartate + 2-Oxoglutarate <=> Oxaloacetate + L-Glutamate (R00355, EC 2.6.1.1). Catalysed by aspartate aminotransferase: aatA (GZ59_45840); aspartate aminotransferase: aspC (GZ59_20210).
* L-Aspartate => Oxaloacetate. L-Aspartate + H2O + Oxygen <=> Oxaloacetate + Ammonia + Hydrogen peroxide (R00357, EC 1.4.3.16). Catalysed by L-aspartate oxidase: nadB (GZ59_33020).
* L-Aspartate => L-Asparagine. ATP + L-Aspartate + Ammonia <=> AMP + Diphosphate + L-Asparagine (R00483, EC 6.3.1.1). Catalysed by aspartate--ammonia ligase: asnA (GZ59_00030).
* L-Asparagine => L-Aspartate. L-Asparagine + H2O <=> L-Aspartate + Ammonia (R00485, EC 3.5.1.1). Catalysed by L-asparaginase: ansB1 (GZ59_11290), ansB2 (GZ59_41810), GZ59_22180; L-asparaginase / beta-aspartyl-peptidase: GZ59_01440.
* L-Aspartate => Fumarate. L-Aspartate <=> Fumarate + Ammonia (R00490, EC 4.3.1.1). Catalysed by aspartate ammonia-lyase: aspA1_1 (GZ59_04420), aspA1_2 (GZ59_05390).
* L-Aspartate <=> D-Aspartate (R00491, EC 5.1.1.13). Catalysed by aspartate racemase: GZ59_15700, GZ59_15390.
* L-Aspartate <=> L-Asparagine. ATP + L-Aspartate + L-Glutamine + H2O <=> AMP + Diphosphate + L-Asparagine + L-Glutamate (R00578, EC 6.3.5.4). Catalysed by asparagine synthase (glutamine-hydrolysing): asnB (GZ59_13560).
* L-Aspartate => N6-(1,2-Dicarboxyethyl)-AMP. GTP + IMP + L-Aspartate <=> GDP + Orthophosphate + N6-(1,2-Dicarboxyethyl)-AMP (R01135, EC 6.3.4.4). Catalysed by adenylosuccinate synthase: purA (GZ59_39280).
* N6-(1,2-Dicarboxyethyl)-AMP => Fumarate. N6-(1,2-Dicarboxyethyl)-AMP <=> Fumarate + AMP (R01083, EC 4.3.2.2). Catalysed by adenylosuccinate lyase: purB (GZ59_21130), GZ59_42570.
* L-Aspartate => N-Carbamoyl-L-aspartate. Carbamoyl phosphate + L-Aspartate <=> Orthophosphate + N-Carbamoyl-L-aspartate (R01397, EC 2.1.3.2). Catalysed by aspartate carbamoyltransferase catalytic subunit: pyrB (GZ59_04130); aspartate carbamoyltransferase regulatory subunit: pyrI (GZ59_04120).
* L-Aspartate => N-(L-Arginino)succinate. ATP + L-Citrulline + L-Aspartate <=> AMP + Diphosphate + N-(L-Arginino)succinate (R01954, EC 6.3.4.5). Catalysed by argininosuccinate synthase: argG (GZ59_01090).
* N-(L-Arginino)succinate => Fumarate. N-(L-Arginino)succinate <=> Fumarate + L-Arginine (R01086, EC 4.3.2.1). Catalysed by argininosuccinate lyase: argH (GZ59_02060).
